Published model iVM679: Glycerolipid Synthesis
Organism: an organism that the file does not name
8 reactions.
The model file names no subsystems; reactions are grouped by the subsystem or pathway that their identifiers have in BiGG, VMH, KEGG or MetaCyc, so a group may be only a fragment of its pathway.

reaction | equation | compartment | EC | gene rule | PMID
Phosphatidic acid synthase Hp specific | c190cACP + glyc3p + myrsACP -> 2 ACP + pa_Hp | cytoplasm | - | - | -
CDP-Diacylglycerol synthetase Hp specific | ctp + h + pa_Hp <-> cdpdag_HP + ppi | cytoplasm | 2.7.7.41 | - | -
Phosphatidylglycerol synthase Hp specific | cdpdag_HP + glyc3p <-> cmp + h + pgp_HP | cytoplasm | 2.7.8.5 | - | -
Phosphatidylglycerol phosphate phosphatase Hp specific | h2o + pgp_HP -> pg_HP + pi | cytoplasm | 3.1.3.27 | - | -
Cardiolipin Synthase (Hpi) | 2 pg_HP <-> clpn_HP + glyc | cytoplasm | - | - | -
CDP-Diacylglycerol pyrophosphatase Hp specific | cdpdag_HP + h2o -> cmp + 2 h + pa_Hp | cytoplasm | 3.6.1.26 | - | -
Phosphatidylserine synthase Hp specific | cdpdag_HP + ser-L <-> cmp + h + ps_HP | cytoplasm | 2.7.8.8 | - | -
Phosphatidylserine decarboxylase Hp specific | h + ps_HP -> co2 + pe_HP | cytoplasm | 4.1.1.65 | - | -